Urea cycle in Lachnoclostridium nov ERR1204033
Subsystem of AGORA2 Lachnoclostridium nov ERR1204033, a genome-scale metabolic model of Lachnoclostridium nov ERR1204033, version 2.01. It holds 5 reactions and 6 genes.
Reactions are grouped by the subsystem they have in other AGORA2 strains.

1. N-acetylglutamate synthase, EC 2.3.1.1
   Acetyl-CoA + L-glutamate => N-acetyl-L-glutamate(2-) + CoA + H+  (cytoplasm)
   Genes: ERR1204033.contigs.RAST.CDS.1355
   MetaNetX MNXR30582

2. Acetylornithine deacetylase, reversible, EC 3.5.1.14, 3.5.1.16
   N(2)-acetyl-L-ornithine + H2O <=> Acetate + Ornithine  (cytoplasm)
   Genes: ERR1204033.contigs.RAST.CDS.3578 or ERR1204033.contigs.RAST.CDS.1527
   MetaNetX MNXR30607

3. ornithine carbamoyltransferase, EC 2.1.3.3
   Carbamoyl phosphate + Ornithine <=> L-citrulline + H+ + phosphate  (cytoplasm)
   Genes: ERR1204033.contigs.RAST.CDS.2031 or ERR1204033.contigs.RAST.CDS.1526
   MetaNetX MNXR51003

4. N-acetyl-g-glutamyl-phosphate reductase, EC 1.2.1.38
   2-acetamido-5-oxopentanoate + NADP+ + phosphate <=> N-acetyl-L-gamma-glutamyl phosphate(3-) + H+ + NADPH  (cytoplasm)
   Genes: ERR1204033.contigs.RAST.CDS.1353
   MetaNetX MNXR571

5. L-Glutamate 5-Semialdehyde Dehydratase (Spontaneous)
   L-Glutamate 5-semialdehyde => 1-Pyrroline-5-carboxylate + H2O + H+  (cytoplasm)
   Rhea 28237; KEGG R03314; MetaNetX MNXR99897

Genes: ERR1204033.contigs.RAST.CDS.1355, ERR1204033.contigs.RAST.CDS.3578, ERR1204033.contigs.RAST.CDS.1527, ERR1204033.contigs.RAST.CDS.1353, ERR1204033.contigs.RAST.CDS.2031, ERR1204033.contigs.RAST.CDS.1526